SRR9275130.asm1 (Gibbons-Lab/2021_microbiome_course_data): PHAs Metabolism
Organism: an organism or community that the file does not name
94 reactions and 3 genes.
The model file names no subsystems; reactions are grouped by the subsystem or pathway that their identifiers have in BiGG, VMH, KEGG or MetaCyc, so a group may be only a fragment of its pathway.

- (R)-3-Hydroxyoctanoyl-[acyl-carrier protein] + Coenzyme A <-> Acyl carrier protein + (R)-Hydroxyoctanoyl-CoA in the cytosol. 3 Hydroxyacyl ACPCoA Transacylase, no gene assigned.
- (R)-Hydroxyoctanoyl-CoA <-> H2O + Trans-Oct-2-enoyl-CoA in the cytosol. 3 hydroxyacyl Coa dehydratase   3R  3 hydroxyoctanoyl CoA, encoded by k141_190_54.
- (R)-Hydroxyoctanoyl-CoA + H2O -> 3 hydroxyoctanoic acid + Coenzyme A + H+ in the cytosol. R hydroxy acyl CoA thioesterase  C80, no gene assigned.
- 3 hydroxyoctanoic acid + ATP + Coenzyme A -> (R)-Hydroxyoctanoyl-CoA + AMP + Diphosphate in the cytosol. R 3 Hydroxyacid Acyl CoA Synthetase  C80, encoded by k141_184_30.
- 3-Oxooctanoyl-CoA + H+ + Nicotinamide adenine dinucleotide phosphate - reduced <-> (R)-Hydroxyoctanoyl-CoA + Nicotinamide adenine dinucleotide phosphate in the cytosol. 3R  3 Hydroxyacyl CoANADP oxidoreductase (EC 1.1.1.36), encoded by k141_34_124.
- ATP + (R)-3-Hydroxybutanoate + Coenzyme A -> (R)-3-Hydroxybutyryl-CoA + AMP + Diphosphate in the cytosol. R 3 Hydroxyacid Acyl CoA Synthetase  C40, encoded by k141_184_30.
- 3-Oxodecanoyl-CoA + H+ + Nicotinamide adenine dinucleotide phosphate - reduced <-> (R)-Hydroxydecanoyl-CoA + Nicotinamide adenine dinucleotide phosphate in the cytosol. 3R  3 Hydroxyacyl CoANADP oxidoreductase (EC 1.1.1.36), encoded by k141_34_124.
- (R)-Hydroxydecanoyl-CoA <-> Trans-Dec-2-enoyl-CoA + H2O in the cytosol. 3 hydroxyacyl Coa dehydratase   3R  3 hydroxydecanoyl CoA, encoded by k141_190_54.
- (R)-Hydroxydecanoyl-CoA + H2O -> 3 hydroxydecanoic acid + Coenzyme A + H+ in the cytosol. R hydroxy acyl CoA thioesterase  C100, no gene assigned.
- 3 hydroxydecanoic acid + ATP + Coenzyme A -> (R)-Hydroxydecanoyl-CoA + AMP + Diphosphate in the cytosol. R 3 Hydroxyacid Acyl CoA Synthetase  C100, encoded by k141_184_30.
- 3-Oxododecanoyl-CoA + H+ + Nicotinamide adenine dinucleotide phosphate - reduced <-> (R)-3-Hydroxydodecanoyl-CoA + Nicotinamide adenine dinucleotide phosphate in the cytosol. R  Hydroxyacyl CoANADP oxidoreductase, encoded by k141_34_124.
- (R)-3-Hydroxydodecanoyl-CoA <-> Trans-Dodec-2-enoyl-CoA + H2O in the cytosol. 3 hydroxyacyl Coa dehydratase   3R  3 hydroxydodecanoyl CoA, encoded by k141_190_54.
- (R)-3-Hydroxydodecanoyl-CoA + H2O -> 3 Hydroxydodecanoic acid + Coenzyme A + H+ in the cytosol. R hydroxy acyl CoA thioesterase  C120, no gene assigned.
- 3 Hydroxydodecanoic acid + ATP + Coenzyme A -> (R)-3-Hydroxydodecanoyl-CoA + AMP + Diphosphate in the cytosol. R 3 Hydroxyacid Acyl CoA Synthetase  C120, encoded by k141_184_30.
- 3 oxo 5Z dodedecenyl CoA + H+ + Nicotinamide adenine dinucleotide phosphate - reduced <-> (R)-Hydroxydodecanoyl-5-en-CoA + Nicotinamide adenine dinucleotide phosphate in the cytosol. R  Hydroxyacyl CoANADP oxidoreductase, encoded by k141_34_124.
- (R)-Hydroxydodecanoyl-5-en-CoA <-> Trans cis dodedeca 2 5 dienoyl CoA + H2O in the cytosol. 3 hydroxyacyl Coa dehydratase   3R  3 hydroxy  5Z  dodedecenyl CoA, encoded by k141_190_54.
- (R)-Hydroxydodecanoyl-5-en-CoA + H2O -> 3 Hydroxydodecanoic 5 en acid + Coenzyme A + H+ in the cytosol. R hydroxy acyl CoA thioesterase  C121, no gene assigned.
- 3 Hydroxydodecanoic 5 en acid + ATP + Coenzyme A -> (R)-Hydroxydodecanoyl-5-en-CoA + AMP + Diphosphate in the cytosol. R 3 Hydroxyacid Acyl CoA Synthetase  C121, encoded by k141_184_30.
- 3 oxo 6Z dodedecenyl CoA + H+ + Nicotinamide adenine dinucleotide phosphate - reduced <-> 3 hydroxy 6Z dodedecenyl CoA + Nicotinamide adenine dinucleotide phosphate in the cytosol. R  Hydroxyacyl CoANADP oxidoreductase, encoded by k141_34_124.
- 3 hydroxy 6Z dodedecenyl CoA <-> Trans cis dodedec 2 6 dienoyl CoA + H2O in the cytosol. 3 hydroxyacyl Coa dehydratase   R  3 hydroxy  6Z  dodedecenyl CoA, encoded by k141_190_54.
- 3 hydroxy 6Z dodedecenyl CoA + H2O -> 3 Hydroxydodecanoic 6 en acid + Coenzyme A + H+ in the cytosol. R hydroxy acyl CoA thioesterase  C121d6, no gene assigned.
- 3 Hydroxydodecanoic 6 en acid + ATP + Coenzyme A -> 3 hydroxy 6Z dodedecenyl CoA + AMP + Diphosphate in the cytosol. R 3 Hydroxyacid Acyl CoA Synthetase  C121d6, encoded by k141_184_30.
- 3-Oxotetradecanoyl-CoA + H+ + Nicotinamide adenine dinucleotide phosphate - reduced <-> (R)-3-hydroxytetradecanoyl-coa + Nicotinamide adenine dinucleotide phosphate in the cytosol. 3R  3 Hydroxyacyl CoANADP oxidoreductase (EC 1.1.1.36), encoded by k141_34_124.
- (R)-3-hydroxytetradecanoyl-coa <-> H2O + Trans-Tetradec-2-enoyl-CoA in the cytosol. 3 hydroxyacyl Coa dehydratase   3R  3 hydroxytetradecanoyl CoA, encoded by k141_190_54.
- (R)-3-hydroxytetradecanoyl-coa + H2O -> 3 Hydroxytetradecanoic acid + Coenzyme A + H+ in the cytosol. R hydroxy acyl CoA thioesterase  C140, no gene assigned.
- 3 Hydroxytetradecanoic acid + ATP + Coenzyme A -> (R)-3-hydroxytetradecanoyl-coa + AMP + Diphosphate in the cytosol. R 3 Hydroxyacid Acyl CoA Synthetase  C140, encoded by k141_184_30.
- 3 oxo 5Z tetradecenyl CoA + H+ + Nicotinamide adenine dinucleotide phosphate - reduced <-> 3 hydroxy 5Z tetradecenyl CoA + Nicotinamide adenine dinucleotide phosphate in the cytosol. R  Hydroxyacyl CoANADP oxidoreductase, encoded by k141_34_124.
- 3 hydroxy 5Z tetradecenyl CoA <-> H2O + Trans cis tetradeca 2 5 dienoyl CoA in the cytosol. 3 hydroxyacyl Coa dehydratase   3R  3 hydroxy  5Z  tetradecenyl CoA, encoded by k141_190_54.
- 3 hydroxy 5Z tetradecenyl CoA + H2O -> 3 hydroxy 5Z tetradecenic acid + Coenzyme A + H+ in the cytosol. R hydroxy acyl CoA thioesterase  C141, no gene assigned.
- 3 hydroxy 5Z tetradecenic acid + ATP + Coenzyme A -> 3 hydroxy 5Z tetradecenyl CoA + AMP + Diphosphate in the cytosol. R 3 Hydroxyacid Acyl CoA Synthetase  C141, encoded by k141_184_30.
- 3 oxo 7Z tetradecenyl CoA + H+ + Nicotinamide adenine dinucleotide phosphate - reduced <-> (R)-3-hydroxy-cis-myristol-7-eoyl-CoA + Nicotinamide adenine dinucleotide phosphate in the cytosol. R  Hydroxyacyl CoANADP oxidoreductase, encoded by k141_34_124.
- (R)-3-hydroxy-cis-myristol-7-eoyl-CoA <-> H2O + Trans cis tetradeca 2 7 dienoyl CoA in the cytosol. 3 hydroxyacyl Coa dehydratase   3R  3 hydroxy  7Z  tetradecenyl CoA, encoded by k141_190_54.
- (R)-3-hydroxy-cis-myristol-7-eoyl-CoA + H2O -> 3 hydroxy cis myristol 7 en + Coenzyme A + H+ in the cytosol. R hydroxy acyl CoA thioesterase  C141, no gene assigned.
- 3 hydroxy cis myristol 7 en + ATP + Coenzyme A -> (R)-3-hydroxy-cis-myristol-7-eoyl-CoA + AMP + Diphosphate in the cytosol. R 3 Hydroxyacid Acyl CoA Synthetase  C141, encoded by k141_184_30.
- 3 oxo 5Z 8Z tetradec dienyl CoA + H+ + Nicotinamide adenine dinucleotide phosphate - reduced <-> 3 hydroxy 5Z 8Z tetradecedienyl CoA + Nicotinamide adenine dinucleotide phosphate in the cytosol. R  Hydroxyacyl CoANADP oxidoreductase, encoded by k141_34_124.
- 3 hydroxy 5Z 8Z tetradecedienyl CoA <-> H2O + Trans cis cis tetradec 2 5 8 trienoyl CoA in the cytosol. 3 hydroxyacyl Coa dehydratase   3R  3 hydroxy 5Z 8Z  tetradecedienyl CoA, encoded by k141_190_54.
- 3 hydroxy 5Z 8Z tetradecedienyl CoA + H2O -> 3 hydroxy 5Z 8Z tetradecedienic acid + Coenzyme A + H+ in the cytosol. R hydroxy acyl CoA thioesterase  C142, no gene assigned.
- 3 hydroxy 5Z 8Z tetradecedienic acid + ATP + Coenzyme A -> 3 hydroxy 5Z 8Z tetradecedienyl CoA + AMP + Diphosphate in the cytosol. R 3 Hydroxyacid Acyl CoA Synthetase  C142, encoded by k141_184_30.
- 3-Oxohexanoyl-CoA + H+ + Nicotinamide adenine dinucleotide phosphate - reduced <-> (R)-Hydroxyhexanoyl-CoA + Nicotinamide adenine dinucleotide phosphate in the cytosol. 3R  3 Hydroxyacyl CoANADP oxidoreductase (EC 1.1.1.36), encoded by k141_34_124.
- (R)-Hydroxyhexanoyl-CoA <-> H2O + Trans-Hex-2-enoyl-CoA in the cytosol. 3 hydroxyacyl Coa dehydratase   3R  3 hydroxyhexanoyl CoA, encoded by k141_190_54.
- (R)-Hydroxyhexanoyl-CoA + H2O -> 3 hydroxyhexanoic acid + Coenzyme A + H+ in the cytosol. R hydroxy acyl CoA thioesterase  C60, no gene assigned.
- 3 hydroxyhexanoic acid + ATP + Coenzyme A -> (R)-Hydroxyhexanoyl-CoA + AMP + Diphosphate in the cytosol. R 3 Hydroxyacid Acyl CoA Synthetase  C60, encoded by k141_184_30.
- 3 oxoheptanoyl CoA + H+ + Nicotinamide adenine dinucleotide phosphate - reduced <-> 3 Hydroxyheptanoyl CoA + Nicotinamide adenine dinucleotide phosphate in the cytosol. 3R  3 Hydroxyacyl CoANADP oxidoreductase, encoded by k141_34_124.
- 3 Hydroxyheptanoyl CoA <-> H2O + Hep 2 enoyl CoA in the cytosol. 3 hydroxyacyl Coa dehydratase   3R  3 hydroxyheptanoyl CoA, encoded by k141_190_54.
- 3 Hydroxyheptanoyl CoA + H2O -> 3 hydroxyheptanoic acid + Coenzyme A + H+ in the cytosol. R hydroxy acyl CoA thioesterase  C70, no gene assigned.
- 3 hydroxyheptanoic acid + ATP + Coenzyme A -> 3 Hydroxyheptanoyl CoA + AMP + Diphosphate in the cytosol. R 3 Hydroxyacid Acyl CoA Synthetase  C70, encoded by k141_184_30.
- 3 Oxononanoyl CoA + H+ + Nicotinamide adenine dinucleotide phosphate - reduced <-> 3 Hydroxynonanoyl CoA + Nicotinamide adenine dinucleotide phosphate in the cytosol. 3R  3 Hydroxyacyl CoANADP oxidoreductase, encoded by k141_34_124.
- 3 Hydroxynonanoyl CoA <-> H2O + Nona 2 enoyl CoA in the cytosol. 3 hydroxyacyl Coa dehydratase   3R  3 hydroxynonanoyl CoA, encoded by k141_190_54.
- 3 Hydroxynonanoyl CoA + H2O -> 3 hydroxynonanoic acid + Coenzyme A + H+ in the cytosol. R hydroxy acyl CoA thioesterase  C90, no gene assigned.
- 3 hydroxynonanoic acid + ATP + Coenzyme A -> 3 Hydroxynonanoyl CoA + AMP + Diphosphate in the cytosol. R 3 Hydroxyacid Acyl CoA Synthetase  C90, encoded by k141_184_30.
- 3 Oxophenyldecanoyl CoA + H+ + Nicotinamide adenine dinucleotide phosphate - reduced <-> 3 Hydroxyphenyldecanoyl CoA + Nicotinamide adenine dinucleotide phosphate in the cytosol. R  Hydroxyacyl CoANADP oxidoreductase, encoded by k141_34_124.
- 3 Hydroxyphenyldecanoyl CoA <-> H2O + Phenyl deca 2 enoyl CoA in the cytosol. 3 hydroxyacyl Coa dehydratase   3R  3 hydroxyphenyldecanoyl CoA, encoded by k141_190_54.
- 3 Hydroxyphenyldecanoyl CoA + H2O -> 3 Hydroxy 10 phenyldecanoic acid + Coenzyme A + H+ in the cytosol. R hydroxy phenyl acyl CoA thioesterase  Phenyl C100, no gene assigned.
- 3 Hydroxy 10 phenyldecanoic acid + ATP + Coenzyme A -> 3 Hydroxyphenyldecanoyl CoA + AMP + Diphosphate in the cytosol. R 3 Hydroxyacid Acyl CoA Synthetase  Phenyl C100, encoded by k141_184_30.
- 3 Oxophenylbutanoyl CoA + H+ + Nicotinamide adenine dinucleotide phosphate - reduced <-> 3 Hydroxyphenylbutanoyl CoA + Nicotinamide adenine dinucleotide phosphate in the cytosol. R  Hydroxyacyl CoANADP oxidoreductase, encoded by k141_34_124.
- 3 Hydroxyphenylbutanoyl CoA <-> H2O + 4 Phenyl but 2 enoyl CoA in the cytosol. 3 hydroxyacyl Coa dehydratase   3R  3 hydroxyphenylbutanoyl CoA, encoded by k141_190_54.
- 3 Hydroxyphenylbutanoyl CoA + H2O -> 3 Hydroxyphenylbutanoic acid + Coenzyme A + H+ in the cytosol. R hydroxy phenyl acyl CoA thioesterase  Phenyl C40, no gene assigned.
- 3 Hydroxyphenylbutanoic acid + ATP + Coenzyme A -> 3 Hydroxyphenylbutanoyl CoA + AMP + Diphosphate in the cytosol. R 3 Hydroxyacid Acyl CoA Synthetase  Phenyl C40, encoded by k141_184_30.
- 3 Oxophenylpentanoyl CoA + H+ + Nicotinamide adenine dinucleotide phosphate - reduced <-> 3 Hydroxyphenylpentanoyl CoA + Nicotinamide adenine dinucleotide phosphate in the cytosol. R  Hydroxyacyl CoANADP oxidoreductase, encoded by k141_34_124.
- 3 Hydroxyphenylpentanoyl CoA <-> H2O + Phenyl pent 2 enoyl CoA in the cytosol. 3 hydroxyacyl Coa dehydratase   3R  3 hydroxyphenylpentanoyl CoA, encoded by k141_190_54.
- 3 Hydroxyphenylpentanoyl CoA + H2O -> 3 Hydroxy 5 phenylpentanoic acic + Coenzyme A + H+ in the cytosol. R hydroxy phenyl acyl CoA thioesterase  Phenyl C50, no gene assigned.
- 3 Hydroxy 5 phenylpentanoic acic + ATP + Coenzyme A -> 3 Hydroxyphenylpentanoyl CoA + AMP + Diphosphate in the cytosol. R 3 Hydroxyacid Acyl CoA Synthetase  Phenyl C50, encoded by k141_184_30.
- 3 Oxophenylhexanoyl CoA + H+ + Nicotinamide adenine dinucleotide phosphate - reduced <-> 3 Hydroxyphenylhexanoyl CoA + Nicotinamide adenine dinucleotide phosphate in the cytosol. R  Hydroxyacyl CoANADP oxidoreductase, encoded by k141_34_124.
- 3 Hydroxyphenylhexanoyl CoA <-> H2O + Phenyl hexa 2 enoyl CoA in the cytosol. 3 hydroxyacyl Coa dehydratase   3R  3 hydroxyphenylhexanoyl CoA, encoded by k141_190_54.
- 3 Hydroxyphenylhexanoyl CoA + H2O -> 3 Hydroxy 6 phenylhexanoic acid + Coenzyme A + H+ in the cytosol. R hydroxy phenyl acyl CoA thioesterase  Phenyl C60, no gene assigned.
- 3 Hydroxy 6 phenylhexanoic acid + ATP + Coenzyme A -> 3 Hydroxyphenylhexanoyl CoA + AMP + Diphosphate in the cytosol. R 3 Hydroxyacid Acyl CoA Synthetase  Phenyl C60, encoded by k141_184_30.
- 3 Oxophenylheptanoyl CoA + H+ + Nicotinamide adenine dinucleotide phosphate - reduced <-> 3 Hydroxyphenylheptanoyl CoA + Nicotinamide adenine dinucleotide phosphate in the cytosol. R  Hydroxyacyl CoANADP oxidoreductase, encoded by k141_34_124.
- 3 Hydroxyphenylheptanoyl CoA <-> H2O + Phenyl hepta 2 enoyl CoA in the cytosol. 3 hydroxyacyl Coa dehydratase   3R  3 hydroxyphenylheptanoyl CoA, encoded by k141_190_54.
- 3 Hydroxyphenylheptanoyl CoA + H2O -> 3 Hydroxy 7 phenylheptanoic acid + Coenzyme A + H+ in the cytosol. R hydroxy phenyl acyl CoA thioesterase  Phenyl C70, no gene assigned.
- 3 Hydroxy 7 phenylheptanoic acid + ATP + Coenzyme A -> 3 Hydroxyphenylheptanoyl CoA + AMP + Diphosphate in the cytosol. R 3 Hydroxyacid Acyl CoA Synthetase  Phenyl C70, encoded by k141_184_30.
- 3 Oxophenyloctanoyl CoA + H+ + Nicotinamide adenine dinucleotide phosphate - reduced <-> 3 Hydroxyphenyloctanoyl CoA + Nicotinamide adenine dinucleotide phosphate in the cytosol. R  Hydroxyacyl CoANADP oxidoreductase, encoded by k141_34_124.
- 3 Hydroxyphenyloctanoyl CoA <-> H2O + Phenyl octa 2 enoyl CoA in the cytosol. 3 hydroxyacyl Coa dehydratase   3R  3 hydroxyphenyloctanoyl CoA, encoded by k141_190_54.
- 3 Hydroxyphenyloctanoyl CoA + H2O -> 3 Hydroxy 8 phenyloctanoic acid + Coenzyme A + H+ in the cytosol. R hydroxy phenyl acyl CoA thioesterase  Phenyl C80, no gene assigned.
- 3 Hydroxy 8 phenyloctanoic acid + ATP + Coenzyme A -> 3 Hydroxyphenyloctanoyl CoA + AMP + Diphosphate in the cytosol. R 3 Hydroxyacid Acyl CoA Synthetase  Phenyl C80, encoded by k141_184_30.
- 3 Oxophenylnonanoyl CoA + H+ + Nicotinamide adenine dinucleotide phosphate - reduced <-> 3 Hydroxyphenylnonanoyl CoA + Nicotinamide adenine dinucleotide phosphate in the cytosol. R  Hydroxyacyl CoANADP oxidoreductase, encoded by k141_34_124.
- 3 Hydroxyphenylnonanoyl CoA <-> H2O + Phenyl nona 2 enoyl CoA in the cytosol. 3 hydroxyacyl Coa dehydratase   3R  3 hydroxyphenylnonanoyl CoA, encoded by k141_190_54.
- 3 Hydroxyphenylnonanoyl CoA + H2O -> 3 Hydroxy 9 phenylnonanoic acid + Coenzyme A + H+ in the cytosol. R hydroxy phenyl acyl CoA thioesterase  Phenyl C90, no gene assigned.
- 3 Hydroxy 9 phenylnonanoic acid + ATP + Coenzyme A -> 3 Hydroxyphenylnonanoyl CoA + AMP + Diphosphate in the cytosol. R 3 Hydroxyacid Acyl CoA Synthetase  Phenyl C90, encoded by k141_184_30.
- 3 Oxo 6 acetylthiohexanoyl CoA + H+ + Nicotinamide adenine dinucleotide phosphate - reduced <-> 3 Hydroxy 6 acetylthiohexanoyl CoA + Nicotinamide adenine dinucleotide phosphate in the cytosol. R  Hydroxyacyl CoANADP oxidoreductase, encoded by k141_34_124.
- 3 Hydroxy 6 acetylthiohexanoyl CoA <-> 6 acetylthiohex 2 enoyl CoA + H2O in the cytosol. 3 hydroxyacyl Coa dehydratase   3R  3 hydroxy 6 acetylthiohexanoyl CoA, encoded by k141_190_54.
- 3 Hydroxy 6 acetylthiohexanoyl CoA + H2O -> 3 Hydroxy 6acetylthiohexanoic acid + Coenzyme A + H+ in the cytosol. R hydroxy acetylthio acyl CoA thioesterase  Acetylthio C60, no gene assigned.
- 3 Hydroxy 6acetylthiohexanoic acid + ATP + Coenzyme A -> 3 Hydroxy 6 acetylthiohexanoyl CoA + AMP + Diphosphate in the cytosol. R 3 Hydroxyacid Acyl CoA Synthetase  Acetylthio C60, encoded by k141_184_30.
- 3 Hydroxy 4Z decenic acid + ATP + Coenzyme A -> 3 Hydroxy 4Z decenoyl CoA + AMP + Diphosphate in the cytosol. R 3 Hydroxyacid Acyl CoA Synthetase  C101, encoded by k141_184_30.
- 3 Hydroxy 4Z decenoyl CoA <-> 2 trans 4 cis decadienoyl CoA + H2O in the cytosol. 3 hydroxyacyl Coa dehydratase   R  3 hydroxy  4Z  decenyl CoA, encoded by k141_190_54.
- 3 Hydroxy 4Z decenoyl CoA + H2O -> 3 Hydroxy 4Z decenic acid + Coenzyme A + H+ in the cytosol. R hydroxy phenyl acyl CoA thioesterase  C101, no gene assigned.
- 3 Hydroxyhexadecanoic acid + ATP + Coenzyme A -> 3 Hydroxyhexadecanoyl CoA + AMP + Diphosphate in the cytosol. R 3 Hydroxyacid Acyl CoA Synthetase  C160, encoded by k141_184_30.
- 3 Hydroxyhexadecanoyl CoA <-> H2O + Trans-Hexadec-2-enoyl-CoA in the cytosol. 3 hydroxyacyl Coa dehydratase   3R  3 hydroxyhexadecanoyl CoA, encoded by k141_190_54.
- 3 Hydroxyhexadecanoyl CoA + H2O -> 3 Hydroxyhexadecanoic acid + Coenzyme A + H+ in the cytosol. R hydroxy acyl CoA thioesterase  C160, no gene assigned.
- 3 Hydroxypentanoic acid + ATP + Coenzyme A -> 3 Hydroxpypentoyl CoA + AMP + Diphosphate in the cytosol. R 3 Hydroxyacid Acyl CoA Synthetase  C50, encoded by k141_184_30.
- 3 Hydroxpypentoyl CoA <-> H2O + Pent-2-enoyl-CoA in the cytosol. 3 hydroxyacyl Coa dehydratase   3R  3 hydroxypentanoyl CoA, encoded by k141_190_54.
- 3 Hydroxpypentoyl CoA + H2O -> 3 Hydroxypentanoic acid + Coenzyme A + H+ in the cytosol. R hydroxy acyl CoA thioesterase  C50, no gene assigned.
- 3 Hydroxy 4 acetylthiobutanoic acid + ATP + Coenzyme A -> 3 Hydroxy 4 acetylthiobutanyl CoA + AMP + Diphosphate in the cytosol. R 3 Hydroxyacid Acyl CoA Synthetase  Acetylthio C40, encoded by k141_184_30.
- 3 Hydroxy 4 acetylthiobutanyl CoA <-> 4 acetylthiobut 2 enoyl CoA + H2O in the cytosol. 3 hydroxyacyl Coa dehydratase   3R  3 hydroxy 4 acetylthiobutanoyl CoA, encoded by k141_190_54.
- 3 Hydroxy 4 acetylthiobutanyl CoA + H2O -> 3 Hydroxy 4 acetylthiobutanoic acid + Coenzyme A + H+ in the cytosol. R hydroxy acetylthio acyl CoA thioesterase  Acetylthio C40, no gene assigned.